# Citrate cycle (TCA cycle) - Bifidobacterium breve 12L
KEGG pathway bbre00020
Organism: Bifidobacterium breve 12L (Prokaryotes > Bacteria > Actinomycetota > Bifidobacterium)
The steps and any description are KEGG's general ones. This genome's genes are matched to them by orthology.
Class: Metabolism > Carbohydrate metabolism

The citrate cycle (TCA cycle, Krebs cycle) is an important aerobic pathway for the final steps of the oxidation of carbohydrates and fatty acids. The cycle starts with acetyl-CoA, the activated form of acetate, derived from glycolysis and pyruvate oxidation for carbohydrates and from beta oxidation of fatty acids. The two-carbon acetyl group in acetyl-CoA is transferred to the four-carbon compound of oxaloacetate to form the six-carbon compound of citrate. In a series of reactions two carbons in citrate are oxidized to CO2 and the reaction pathway supplies NADH for use in the oxidative phosphorylation and other metabolic processes. The pathway also supplies important precursor metabolites including 2-oxoglutarate. At the end of the cycle the remaining four-carbon part is transformed back to oxaloacetate. According to the genome sequence data, many organisms seem to lack genes for the full cycle, but contain genes for specific segments.

## Citrate cycle, first carbon oxidation, oxaloacetate => 2-oxoglutarate (module M00010, complete in this genome)
Step 1: Oxaloacetate + Acetyl-CoA <=> Citrate. Citrate + CoA <=> Acetyl-CoA + H2O + Oxaloacetate (R00351, EC 2.3.3.1). Catalysed by citrate synthase: B12L_1387.
Step 2: Citrate <=> Isocitrate. Citrate <=> cis-Aconitate + H2O (R01325, EC 4.2.1.3). Catalysed by aconitate hydratase: acnA (B12L_1138). Then: Isocitrate <=> cis-Aconitate + H2O (R01900, EC 4.2.1.3). Catalysed by aconitate hydratase: acnA. Alternatively: Citrate <=> Isocitrate (R01324, EC 4.2.1.3). Catalysed by aconitate hydratase: acnA.
Step 3: Isocitrate => 2-Oxoglutarate. Isocitrate + NADP+ <=> Oxalosuccinate + NADPH + H+ (R01899, EC 1.1.1.42). Catalysed by isocitrate dehydrogenase: B12L_1002. Then: Oxalosuccinate <=> 2-Oxoglutarate + CO2 (R00268, EC 1.1.1.42). Catalysed by isocitrate dehydrogenase: B12L_1002. Alternatively: Isocitrate + NADP+ <=> 2-Oxoglutarate + CO2 + NADPH + H+ (R00267, EC 1.1.1.42). Catalysed by isocitrate dehydrogenase: B12L_1002.

## Citrate cycle (TCA cycle, Krebs cycle) (module M00009, partly present)
Step 1: Acetyl-CoA + Oxaloacetate <=> Citrate. Reaction R00351 (B12L_1387), as in step 1 of module M00010.
Step 2: Citrate <=> Isocitrate. Reaction R01325 (acnA), as in step 2 of module M00010. Then: Reaction R01900 (acnA), as in step 2 of module M00010. Alternatively: Reaction R01324 (acnA), as in step 2 of module M00010.
Step 3: Isocitrate => 2-Oxoglutarate. Reaction R01899 (B12L_1002), as in step 3 of module M00010. Then: Reaction R00268 (B12L_1002), as in step 3 of module M00010. Alternatively: Reaction R00267 (B12L_1002), as in step 3 of module M00010.
Step 4: 2-Oxoglutarate + Enzyme N6-(lipoyl)lysine => [Dihydrolipoyllysine-residue succinyltransferase] S-succinyldihydrolipoyllysine. Reaction R00621 then R03316 or R01700. No gene is listed for this step.
Step 5: [Dihydrolipoyllysine-residue succinyltransferase] S-succinyldihydrolipoyllysine <=> Succinyl-CoA + Enzyme N6-(dihydrolipoyl)lysine. Reaction R02570. No gene is listed for this step.
Step 6: Enzyme N6-(dihydrolipoyl)lysine <=> Enzyme N6-(lipoyl)lysine. Enzyme N6-(dihydrolipoyl)lysine + NAD+ <=> Enzyme N6-(lipoyl)lysine + NADH + H+ (R07618, EC 1.8.1.4). Catalysed by dihydrolipoyl dehydrogenase: B12L_0590.
Step 7: Succinyl-CoA <=> Succinate. ATP + Succinate + CoA <=> ADP + Orthophosphate + Succinyl-CoA (R00405, EC 6.2.1.5). Catalysed by succinyl-CoA synthetase alpha subunit: sucD (B12L_0938); succinyl-CoA synthetase beta subunit: sucC (B12L_0937).
Step 8: Succinate <=> Fumarate. Quinone + Succinate <=> Hydroquinone + Fumarate (R02164, EC 1.3.5.1). Catalysed by succinate dehydrogenase flavoprotein subunit: B12L_0741; succinate dehydrogenase iron-sulfur subunit: B12L_0740.
Step 9: Fumarate <=> (S)-Malate. Reaction R01082. No gene is listed for this step.
Step 10: (S)-Malate => Oxaloacetate. Reaction R00342 or R00361. No gene is listed for this step.

## Modules complete in this genome
  Citrate cycle, first carbon oxidation, oxaloacetate => 2-oxoglutarate (M00010)
